guanosine nucleotides degradation I in Phytophthora infestans
Subsystem of phaeogem Phytophthora infestans, a genome-scale metabolic model of Phytophthora infestans. It holds 3 reactions and 18 genes.

reaction | equation | compartment | EC | gene rule | PMID
5'-nucleotidase | GMP + H2O → guanosine + phosphate | cytosol | - | (PITG_03596T0 and PITG_03627T0) or (PITG_17378T0) or (PITG_07911T0 and PITG_07904T0) or (PITG_20326T0) or (PITG_13491T0 and PITG_06352T0) or (PITG_13757T0) or (PITG_13347T0) or (PITG_05907T0) | -
Xanthosine ribohydrolase | xanthosine + H2O → D-ribofuranose + xanthine | cytosol | - | (PITG_05926T0) or (PITG_20035T0) or (PITG_16203T0 and PITG_17711T0) or (PITG_20673T0) | -
xanthine:NAD+ oxidoreductase | xanthine + NAD+ + H2O ⇌ urate + NADH + H+ | cytosol | - | (PITG_02284T0) or (PITG_08059T0) | -